Pathway: Degradation of aromatic compounds - Corynebacterium sphenisci
KEGG pathway csph01220
Organism: Corynebacterium sphenisci (Prokaryotes > Bacteria > Actinomycetota > Corynebacterium)
Genes are placed on KEGG's reference pathway by orthology. The organism may not use every step.
Class: Pathway map

Microorganisms are known to be capable of degrading diverse chemical substances including man-made chemicals in the environment that are mostly aromatic compounds. This diagram illustrates combination patterns of reaction modules for biodegradation of aromatic compounds, consisting of three main types of ring dihydroxylation modules, followed by meta- or ortho-cleavage modules, together with an optional preprocessing module for converting methyl group to carboxyl group on the aromatic ring.

Reactions:
2-Oxo-2,3-dihydrofuran-5-acetate => 3-Oxoadipate. 2-Oxo-2,3-dihydrofuran-5-acetate + H2O <=> 3-Oxoadipate (R02991, EC 3.1.1.24). Catalysed by 3-oxoadipate enol-lactonase: CSPHI_08960.
